Transport in an organism or community that the file does not name
Subsystem of 100_or_mb1_mdr_rdr_dp_mb2_lib_bz_fix (JorgeAEP/JorgeEspejel_MasterThesis), a genome-scale metabolic model of an organism or community that the file does not name. It holds 132 reactions and 56 genes.
The model file names no subsystems; reactions are grouped by the subsystem or pathway that their identifiers have in BiGG, VMH, KEGG or MetaCyc, so a group may be only a fragment of its pathway.

reaction | equation | compartment | EC | gene rule | PMID
2 Phosphoglycolate transport inout via proton symport | 2-Phosphoglycolate [extracellular space] + H+ [extracellular space] <-> 2-Phosphoglycolate [cytosol] + H+ [cytosol] | several | - | - | -
Trans-4-Hydroxy-L-proline transport (transport mechanism unknown - evidence from biolog data) | Trans 4 Hydroxy L proline [extracellular space] <-> Trans 4 Hydroxy L proline [cytosol] | several | - | - | -
L arabinitol transport via passive diffusion | L Arabinitol [extracellular space] <-> L Arabinitol [cytosol] | several | - | - | -
Dipeptide transport via ABC system ala-gln | Ala-Gln [extracellular space] + ATP [cytosol] + H2O [cytosol] -> ADP [cytosol] + Ala-Gln [cytosol] + H+ [cytosol] + Phosphate [cytosol] | several | - | DNMBOK_00936 | -
Dipeptide transport via ABC system ala-gly | L-alanylglycine [extracellular space] + ATP [cytosol] + H2O [cytosol] -> ADP [cytosol] + L-alanylglycine [cytosol] + H+ [cytosol] + Phosphate [cytosol] | several | - | DNMBOK_00936 | -
Dipeptide transport via ABC system ala-his | Ala-His [extracellular space] + ATP [cytosol] + H2O [cytosol] -> ADP [cytosol] + Ala-His [cytosol] + H+ [cytosol] + Phosphate [cytosol] | several | - | DNMBOK_00936 | -
Dipeptide transport via ABC system ala-leu | Ala-Leu [extracellular space] + ATP [cytosol] + H2O [cytosol] -> ADP [cytosol] + Ala-Leu [cytosol] + H+ [cytosol] + Phosphate [cytosol] | several | - | DNMBOK_00936 | -
Dipeptide transport via ABC system ala-thr | Ala-L-Thr-L [extracellular space] + ATP [cytosol] + H2O [cytosol] -> ADP [cytosol] + Ala-L-Thr-L [cytosol] + H+ [cytosol] + Phosphate [cytosol] | several | - | DNMBOK_00936 | -
L-alanine transport via ABC system | L-Alanine [extracellular space] + ATP [cytosol] + H2O [cytosol] -> ADP [cytosol] + L-Alanine [cytosol] + H+ [cytosol] + Phosphate [cytosol] | several | - | DNMBOK_03760 | -
L-arabinose transport via proton symport | L-Arabinose [extracellular space] + H+ [extracellular space] -> L-Arabinose [cytosol] + H+ [cytosol] | several | - | DNMBOK_02707 or DNMBOK_04447 | -
Arsenite transport via diffusion (extracellular to cytoplasm) | Arsenite [cytosol] <-> Arsenite [extracellular space] | several | - | - | -
L-aspartate transport via ABC system | L-Aspartate [extracellular space] + ATP [cytosol] + H2O [cytosol] -> ADP [cytosol] + L-Aspartate [cytosol] + H+ [cytosol] + Phosphate [cytosol] | several | 3.6.3.21 | DNMBOK_03760 | -
L aspartate reversible transport via proton symport | L-Aspartate [extracellular space] + H+ [extracellular space] -> L-Aspartate [cytosol] + H+ [cytosol] | several | - | DNMBOK_01038 | -
Biotin ABC transporter | ATP [cytosol] + Biotin [extracellular space] + H2O [cytosol] -> ADP [cytosol] + Biotin [cytosol] + H+ [cytosol] + Phosphate [cytosol] | several | - | DNMBOK_04694 | -
Cytochrome c peroxidase | 2 Ferrocytochrome c C42H53FeN8O6S2 [cytosol] + Hydrogen peroxide [periplasm] + 2 H+ [periplasm] -> 2 Ferricytochrome c C42H52FeN8O6S2 [cytosol] + 2 H2O [periplasm] | several | - | DNMBOK_04532 | -
Cadmium transport out via ABC system | ATP [cytosol] + Cadmium [cytosol] + H2O [cytosol] -> ADP [cytosol] + Cadmium [extracellular space] + H+ [cytosol] + Phosphate [cytosol] | several | 3.6.3.3, 3.6.3.46 | DNMBOK_02515 | -
Methanethiol diffusion | Methanethiol [extracellular space] <-> Methanethiol [cytosol] | several | - | - | -
Choline transport via ABC system | ATP [cytosol] + Choline [extracellular space] + H2O [cytosol] -> ADP [cytosol] + Choline [cytosol] + H+ [cytosol] + Phosphate [cytosol] | several | - | DNMBOK_01609 or DNMBOK_01901 or DNMBOK_03760 | -
Choline sulfate transport in via ABC system | ATP [cytosol] + Choline sulfate [extracellular space] + H2O [cytosol] -> ADP [cytosol] + Choline sulfate [cytosol] + H+ [cytosol] + Phosphate [cytosol] | several | - | DNMBOK_01609 or DNMBOK_01901 | -
L-carnitine transport via ABC system | ATP [cytosol] + L-Carnitine [extracellular space] + H2O [cytosol] -> ADP [cytosol] + L-Carnitine [cytosol] + H+ [cytosol] + Phosphate [cytosol] | several | - | DNMBOK_01609 or DNMBOK_01901 | -
Chromate transport out via proton antiport | Chromate [cytosol] + H+ [extracellular space] -> Chromate [extracellular space] + H+ [cytosol] | several | - | - | -
L-cysteine transport via ABC system | ATP [cytosol] + L-Cysteine [extracellular space] + H2O [cytosol] -> ADP [cytosol] + L-Cysteine [cytosol] + H+ [cytosol] + Phosphate [cytosol] | several | 3.6.3.21 | DNMBOK_03760 or DNMBOK_05098 | -
Major Facilitator(MFS) TCDB:2.A.1.14.6 | Chloride [extracellular space] <-> Chloride [cytosol] | several | - | DNMBOK_02830 or DNMBOK_04411 | -
Dodecanoate transport via proton symport | Dodecanoate (n-C12:0) [periplasm] + H+ [periplasm] -> Dodecanoate (n-C12:0) [cytosol] + H+ [cytosol] | several | - | - | -
Dextrin transport in via proton symport | Dextrin [extracellular space] + H+ [extracellular space] -> Dextrin [cytosol] + H+ [cytosol] | several | - | - | -
Dihydroxyacetone transport via facilitated diffusion | Dihydroxyacetone [extracellular space] <-> Dihydroxyacetone [cytosol] | several | - | - | -
Dipeptide transport via ABC system  ala asp | Ala L asp L [extracellular space] + ATP [cytosol] + H2O [cytosol] -> ADP [cytosol] + Ala L asp L [cytosol] + H+ [cytosol] + Phosphate [cytosol] | several | - | DNMBOK_00936 | -
Dipeptide transport via ABC system  gly glu | ATP [cytosol] + Gly glu L [extracellular space] + H2O [cytosol] -> ADP [cytosol] + Gly glu L [cytosol] + H+ [cytosol] + Phosphate [cytosol] | several | - | DNMBOK_00936 | -
Dipeptide transport via ABC system  met ala | ATP [cytosol] + H2O [cytosol] + Met L ala L C8H16N2O3S [extracellular space] -> ADP [cytosol] + H+ [cytosol] + Met L ala L C8H16N2O3S [cytosol] + Phosphate [cytosol] | several | - | DNMBOK_00936 | -
Dipeptide transport via ABC system  gly asp | ATP [cytosol] + Gly asp L [extracellular space] + H2O [cytosol] -> ADP [cytosol] + Gly asp L [cytosol] + H+ [cytosol] + Phosphate [cytosol] | several | - | DNMBOK_00936 | -
Dipeptide transport via ABC system  gly pro L | ATP [cytosol] + Gly pro L C7H12N2O3 [extracellular space] + H2O [cytosol] -> ADP [cytosol] + Gly pro L C7H12N2O3 [cytosol] + H+ [cytosol] + Phosphate [cytosol] | several | - | DNMBOK_00936 | -
Dipeptide transport via ABC system  cgly | ATP [cytosol] + Cys Gly [extracellular space] + H2O [cytosol] -> ADP [cytosol] + Cys Gly [cytosol] + H+ [cytosol] + Phosphate [cytosol] | several | - | DNMBOK_00936 | -
Dipeptide transport via ABC system  ala glu | Ala L glu L [extracellular space] + ATP [cytosol] + H2O [cytosol] -> ADP [cytosol] + Ala L glu L [cytosol] + H+ [cytosol] + Phosphate [cytosol] | several | - | DNMBOK_00936 | -
Dipeptide transport via ABC system  gly asn | ATP [cytosol] + Gly asn L [extracellular space] + H2O [cytosol] -> ADP [cytosol] + Gly asn L [cytosol] + H+ [cytosol] + Phosphate [cytosol] | several | - | DNMBOK_00936 | -
5-Deoxy-D-ribose transport by diffusion | 5'-deoxyribose [cytosol] -> 5'-deoxyribose [extracellular space] | several | - | - | -
Iron (II) transport via ABC system | ATP [cytosol] + Fe2+ [extracellular space] + H2O [cytosol] -> ADP [cytosol] + Fe2+ [cytosol] + H+ [cytosol] + Phosphate [cytosol] | several | - | DNMBOK_00469 or DNMBOK_01423 or DNMBOK_01495 or DNMBOK_03270 or DNMBOK_04665 | -
Iron (III) transport via ABC system | ATP [cytosol] + Iron (Fe3+) [extracellular space] + H2O [cytosol] -> ADP [cytosol] + Iron (Fe3+) [cytosol] + H+ [cytosol] + Phosphate [cytosol] | several | 3.6.3.30 | DNMBOK_04668 or DNMBOK_04902 | -
Iron  III  dicitrate transport via ABC system | ATP [cytosol] + 2 Citrate [extracellular space] + Iron (Fe3+) [extracellular space] + H2O [cytosol] -> ADP [cytosol] + 2 Citrate [cytosol] + Iron (Fe3+) [cytosol] + H+ [cytosol] + Phosphate [cytosol] | several | - | DNMBOK_04667 | -
D-fructose transport in via proton symport (periplasm) | D-Fructose [periplasm] + H+ [periplasm] -> D-Fructose [cytosol] + H+ [cytosol] | several | - | DNMBOK_02707 | -
L-Fucose transport (transport mechanism unknown - evidence from biolog data) | L-Fucose [extracellular space] <-> L-Fucose [cytosol] | several | - | - | -
Fumarate reversible transport via symport | Fumarate [extracellular space] + H+ [extracellular space] -> Fumarate [cytosol] + H+ [cytosol] | several | - | DNMBOK_03889 or DNMBOK_04692 | -
D galactose transport in via proton symport | D-Galactose [extracellular space] + H+ [extracellular space] -> D-Galactose [cytosol] + H+ [cytosol] | several | - | DNMBOK_02707 or DNMBOK_03938 | -
D gluconate transport via proton symport | D Gluconate [extracellular space] + H+ [extracellular space] -> D Gluconate [cytosol] + H+ [cytosol] | several | - | DNMBOK_00177 | -
D-gluconate transport via proton symport, reversible | D-Gluconate [extracellular space] + H+ [extracellular space] -> D-Gluconate [cytosol] + H+ [cytosol] | several | - | DNMBOK_00177 or DNMBOK_03741 | -
L-glutamine transport via ABC system | ATP [cytosol] + L-Glutamine [extracellular space] + H2O [cytosol] -> ADP [cytosol] + L-Glutamine [cytosol] + H+ [cytosol] + Phosphate [cytosol] | several | 3.6.3.21 | DNMBOK_03760 | -
Glucan transport via ATP transporter | ATP [cytosol] + Beta-1,3/1,4-glucan (Barley, n=6, Glc beta1->3,4 Glc) [extracellular space] + H2O [cytosol] -> ADP [cytosol] + Beta-1,3/1,4-glucan (Barley, n=6, Glc beta1->3,4 Glc) [cytosol] + H+ [cytosol] + Phosphate [cytosol] | several | - | - | -
Glucan transport via ATP transporter | ATP [cytosol] + Beta-1,3/1,4-glucan (Barley, n=4, Glc beta1->3,4 Glc) [extracellular space] + H2O [cytosol] -> ADP [cytosol] + Beta-1,3/1,4-glucan (Barley, n=4, Glc beta1->3,4 Glc) [cytosol] + H+ [cytosol] + Phosphate [cytosol] | several | - | - | -
L-glutamate transport via ABC system | ATP [cytosol] + L-Glutamate [extracellular space] + H2O [cytosol] -> ADP [cytosol] + L-Glutamate [cytosol] + H+ [cytosol] + Phosphate [cytosol] | several | 3.6.3.21 | DNMBOK_03760 | -
L glutamate transport via proton symport  reversible | L-Glutamate [extracellular space] + H+ [extracellular space] -> L-Glutamate [cytosol] + H+ [cytosol] | several | - | DNMBOK_01038 | -
Na+/glutamate symport | L-Glutamate [extracellular space] + Sodium [extracellular space] -> L-Glutamate [cytosol] + Sodium [cytosol] | several | - | DNMBOK_01038 or DNMBOK_03951 | -
Glycine betaine transport via ABC system | ATP [cytosol] + Glycine betaine [extracellular space] + H2O [cytosol] -> ADP [cytosol] + Glycine betaine [cytosol] + H+ [cytosol] + Phosphate [cytosol] | several | - | DNMBOK_01609 or DNMBOK_03760 | -
Gly-Cys ABC transporters | ATP [cytosol] + Gly-Cys [extracellular space] + H2O [cytosol] -> ADP [cytosol] + Gly-Cys [cytosol] + Phosphate [cytosol] + H+ [cytosol] | several | - | DNMBOK_00936 | -
Dipeptide transport via ABC system gly-gln | ATP [cytosol] + Gly-Gln [extracellular space] + H2O [cytosol] -> ADP [cytosol] + Gly-Gln [cytosol] + H+ [cytosol] + Phosphate [cytosol] | several | - | DNMBOK_00936 | -
Tripeptide transport | ATP [cytosol] + Glycine-glycine-glutamine tripeptide [extracellular space] + H2O [cytosol] -> ADP [cytosol] + Glycine-glycine-glutamine tripeptide [cytosol] + H+ [cytosol] + Phosphate [cytosol] | several | - | DNMBOK_00936 | -
Gly-Leu ABC transporters | ATP [cytosol] + Gly-Leu [extracellular space] + H2O [cytosol] -> ADP [cytosol] + Gly-Leu [cytosol] + Phosphate [cytosol] + H+ [cytosol] | several | - | DNMBOK_00936 | -
Dipeptide transport via ABC system gly-met | ATP [cytosol] + Gly-Met [extracellular space] + H2O [cytosol] -> ADP [cytosol] + Gly-Met [cytosol] + H+ [cytosol] + Phosphate [cytosol] | several | - | DNMBOK_00936 | -
Gly-Phe ABC transporters | ATP [cytosol] + Gly-Phe [extracellular space] + H2O [cytosol] -> ADP [cytosol] + Gly-Phe [cytosol] + Phosphate [cytosol] + H+ [cytosol] | several | - | DNMBOK_00936 | -
Gly-Try ABC transporters | ATP [cytosol] + Gly-Tyr [extracellular space] + H2O [cytosol] -> ADP [cytosol] + Gly-Tyr [cytosol] + Phosphate [cytosol] + H+ [cytosol] | several | - | DNMBOK_00936 | -
Glutathione transport | ATP [cytosol] + Reduced glutathione [extracellular space] + H2O [cytosol] -> ADP [cytosol] + Reduced glutathione [cytosol] + H+ [cytosol] + Phosphate [cytosol] | several | - | DNMBOK_03760 or DNMBOK_04694 or DNMBOK_05098 | -
H2s transport (diffusion) | Hydrogen sulfide [cytosol] <-> Hydrogen sulfide [extracellular space] | several | - | none (spontaneous) | -
Hexadecanoate transport via proton symport | H+ [periplasm] + Hexadecanoate (n-C16:0) [periplasm] -> H+ [cytosol] + Hexadecanoate (n-C16:0) [cytosol] | several | - | - | -
L-histidine transport via ABC system | ATP [cytosol] + H2O [cytosol] + L-Histidine [extracellular space] -> ADP [cytosol] + H+ [cytosol] + L-Histidine [cytosol] + Phosphate [cytosol] | several | 3.6.3.21 | DNMBOK_03760 or DNMBOK_04694 | -
Hydroxymethl pyrimidine phosphate ABC transport | 4-Amino-5-hydroxymethyl-2-methylpyrimidine [extracellular space] + ATP [cytosol] + H2O [cytosol] -> 4-Amino-5-hydroxymethyl-2-methylpyrimidine [cytosol] + ADP [cytosol] + H+ [cytosol] + Phosphate [cytosol] | several | - | DNMBOK_01790 | -
L-isoleucine transport via ABC system | ATP [cytosol] + H2O [cytosol] + L-Isoleucine [extracellular space] -> ADP [cytosol] + H+ [cytosol] + L-Isoleucine [cytosol] + Phosphate [cytosol] | several | - | DNMBOK_03760 | -
Potassium ABC transporter | ATP [cytosol] + H2O [cytosol] + Potassium [extracellular space] -> ADP [cytosol] + H+ [cytosol] + Potassium [cytosol] + Phosphate [cytosol] | several | 3.6.3.10, 3.6.3.12 | (DNMBOK_01599 and DNMBOK_01600) or (DNMBOK_01599 and DNMBOK_01600 and DNMBOK_01601) | -
Potassium transport via uniport (facilitated diffusion) | Potassium [extracellular space] <-> Potassium [cytosol] | several | - | DNMBOK_02397 | -
Cysteate transport via ABC system | L-Cysteate [extracellular space] + ATP [cytosol] + H2O [cytosol] -> L-Cysteate [cytosol] + ADP [cytosol] + H+ [cytosol] + Phosphate [cytosol] | several | - | DNMBOK_01901 | -
L-leucine transport via ABC system | ATP [cytosol] + H2O [cytosol] + L-Leucine [extracellular space] -> ADP [cytosol] + H+ [cytosol] + L-Leucine [cytosol] + Phosphate [cytosol] | several | - | DNMBOK_03760 | -
Laminoribiose transport via ABC-transporter | ATP [cytosol] + H2O [cytosol] + Laminaribiose [extracellular space] -> ADP [cytosol] + H+ [cytosol] + Laminaribiose [cytosol] + Phosphate [cytosol] | several | - | - | -
Tripeptide transport | ATP [cytosol] + H2O [cytosol] + Lysine-glutamine-glycine tripeptide [extracellular space] -> ADP [cytosol] + H+ [cytosol] + Lysine-glutamine-glycine tripeptide [cytosol] + Phosphate [cytosol] | several | - | DNMBOK_00936 | -
MALTHPabc | ATP [cytosol] + H2O [cytosol] + Maltoheptaose [extracellular space] -> ADP [cytosol] + H+ [cytosol] + Maltoheptaose [cytosol] + Phosphate [cytosol] | several | - | - | -
D-Malate transport (transport mechanism unknown - evidence from biolog data) | D-Malate [extracellular space] <-> D-Malate [cytosol] | several | - | - | -
L malate reversible transport via proton symport | H+ [extracellular space] + L-Malate [extracellular space] -> H+ [cytosol] + L-Malate [cytosol] | several | - | DNMBOK_03889 or DNMBOK_04692 | -
Namalate symporter | L-Malate [extracellular space] + Sodium [extracellular space] -> L-Malate [cytosol] + Sodium [cytosol] | several | - | DNMBOK_04692 | -
Mannotetraose transport via ABC transporter | ATP [cytosol] + H2O [cytosol] + Mannotetraose [extracellular space] -> ADP [cytosol] + H+ [cytosol] + Mannotetraose [cytosol] + Phosphate [cytosol] | several | - | - | -
Melibiose transport (transport mechanism unknown - evidence from biolog data) | Melibiose [extracellular space] <-> Melibiose [cytosol] | several | - | - | -
D-methionine transport via ABC system | ATP [cytosol] + H2O [cytosol] + D-Methionine [extracellular space] -> ADP [cytosol] + H+ [cytosol] + D-Methionine [cytosol] + Phosphate [cytosol] | several | - | DNMBOK_01609 or DNMBOK_03760 or DNMBOK_05098 | -
L methionine R oxide transport via ABC system | ATP [cytosol] + H2O [cytosol] + L methionine R oxide [extracellular space] -> ADP [cytosol] + H+ [cytosol] + L methionine R oxide [cytosol] + Phosphate [cytosol] | several | - | DNMBOK_01609 or DNMBOK_03760 | -
L methionine S oxide transport via ABC system | ATP [cytosol] + H2O [cytosol] + L Methionine S oxide [extracellular space] -> ADP [cytosol] + H+ [cytosol] + L Methionine S oxide [cytosol] + Phosphate [cytosol] | several | - | DNMBOK_01609 or DNMBOK_03760 | -
L-methionine transport via ABC system | ATP [cytosol] + H2O [cytosol] + L-Methionine [extracellular space] -> ADP [cytosol] + H+ [cytosol] + L-Methionine [cytosol] + Phosphate [cytosol] | several | - | DNMBOK_01609 or DNMBOK_03760 or DNMBOK_05098 | -
Magnesium transport in/out via permease (no H+) | Magnesium [cytosol] <-> Magnesium [extracellular space] | several | - | DNMBOK_00367 or DNMBOK_02315 or DNMBOK_02913 or DNMBOK_04717 or DNMBOK_04886 | -
Manganese transport via ABC system | ATP [cytosol] + H2O [cytosol] + Manganese [extracellular space] -> ADP [cytosol] + H+ [cytosol] + Manganese [cytosol] + Phosphate [cytosol] | several | 3.6.3.35 | DNMBOK_03871 | -
Manganese transport in via proton symport | H+ [extracellular space] + Manganese [extracellular space] -> H+ [cytosol] + Manganese [cytosol] | several | - | DNMBOK_00441 | -
Methanesulfonate transport via ABC system | ATP [cytosol] + H2O [cytosol] + Methanesulfonate [extracellular space] -> ADP [cytosol] + H+ [cytosol] + Methanesulfonate [cytosol] + Phosphate [cytosol] | several | - | DNMBOK_01901 | -
Octadecanoate transport via proton symport | H+ [periplasm] + Octadecanoate (n-C18:0) [periplasm] -> H+ [cytosol] + Octadecanoate (n-C18:0) [cytosol] | several | - | - | -
Octadecenoate transport via proton symport | H+ [periplasm] + Octadecenoate (n-C18:1) [periplasm] -> H+ [cytosol] + Octadecenoate (n-C18:1) [cytosol] | several | - | - | -
PIMEtr | Pimelate [extracellular space] -> Pimelate [cytosol] | several | - | - | -
Phosphate transport via ABC system | ATP [cytosol] + H2O [cytosol] + Phosphate [extracellular space] -> ADP [cytosol] + H+ [cytosol] + 2 Phosphate [cytosol] | several | 3.6.3.27 | DNMBOK_00013 or DNMBOK_01901 | -
Inorganic diphosphatase (sodium translocation) | H2O [cytosol] + Sodium [cytosol] + Diphosphate [cytosol] -> H+ [cytosol] + Sodium [extracellular space] + 2 Phosphate [cytosol] | several | - | DNMBOK_01001 | -
Propanoyl phosphate transport (transport mechanism unknown - evidence from biolog data) | Propanoyl phosphate [extracellular space] <-> Propanoyl phosphate [cytosol] | several | - | - | -
L-proline transport via ABC system | ATP [cytosol] + H2O [cytosol] + L-Proline [extracellular space] -> ADP [cytosol] + H+ [cytosol] + Phosphate [cytosol] + L-Proline [cytosol] | several | - | DNMBOK_03760 or DNMBOK_04694 | -
Putrescine transport via ABC system | ATP [cytosol] + H2O [cytosol] + Putrescine [extracellular space] -> ADP [cytosol] + H+ [cytosol] + Phosphate [cytosol] + Putrescine [cytosol] | several | 3.6.3.31 | DNMBOK_04902 | -
Agmatine/putrescine antiporter (periplasm) | Agmatine [periplasm] + Putrescine [cytosol] <-> Agmatine [cytosol] + Putrescine [periplasm] | several | - | - | -
Raffinose transport in via proton symport | H+ [extracellular space] + Raffinose [extracellular space] -> H+ [cytosol] + Raffinose [cytosol] | several | - | - | -
Riboflavin transport in via proton symport | H+ [extracellular space] + Riboflavin [extracellular space] -> H+ [cytosol] + Riboflavin [cytosol] | several | - | DNMBOK_04694 | -
L-rhamnose transport (ATP-dependent) | ATP [cytosol] + H2O [cytosol] + L-Rhamnose [extracellular space] -> ADP [cytosol] + H+ [cytosol] + Phosphate [cytosol] + L-Rhamnose [cytosol] | several | - | DNMBOK_04694 | -
SALCt | Salicylate [extracellular space] <-> Salicylate [cytosol] | several | - | - | -
Tripeptide transport | ATP [cytosol] + H2O [cytosol] + Serine-glutamine-glycine tripeptide [extracellular space] -> ADP [cytosol] + H+ [cytosol] + Phosphate [cytosol] + Serine-glutamine-glycine tripeptide [cytosol] | several | - | DNMBOK_00936 | -
SKMt2 | H+ [extracellular space] + Shikimate [extracellular space] -> H+ [cytosol] + Shikimate [cytosol] | several | - | DNMBOK_04466 | -
Siderophore Mediated Iron Acquisition: Staphyloferrin A transport via ABC | ATP [cytosol] + H2O [cytosol] + Iron bound extracellular staphyloferrin B [extracellular space] -> ADP [cytosol] + Iron (Fe3+) [cytosol] + H+ [cytosol] + Phosphate [cytosol] + Staphyloferrin B [cytosol] | several | - | DNMBOK_04665 | -
STFRNBt | Staphyloferrin B [cytosol] -> Staphyloferrin B [extracellular space] | several | - | - | -
Siderophore Mediated Iron Acquisition: Staphyloferrin B transport via ABC | ATP [cytosol] + H2O [cytosol] + Iron bound extracellular staphyloferrin A [extracellular space] -> ADP [cytosol] + Iron (Fe3+) [cytosol] + H+ [cytosol] + Phosphate [cytosol] + Staphyloferrin A [cytosol] | several | - | DNMBOK_04665 | -
Siderophore Mediated Iron Acquisition: Staphyloferrin A export | ATP [cytosol] + H2O [cytosol] + Staphyloferrin A [cytosol] -> ADP [cytosol] + H+ [cytosol] + Phosphate [cytosol] + Staphyloferrin A [extracellular space] | several | - | DNMBOK_04665 | -
STFRNAt | Staphyloferrin A [cytosol] -> Staphyloferrin A [extracellular space] | several | - | DNMBOK_00181 and DNMBOK_00784 | -
Sulfate transport in via proton symport | H+ [extracellular space] + Sulfate [extracellular space] -> H+ [cytosol] + Sulfate [cytosol] | several | - | DNMBOK_01382 | -
Spermidine transport via ABC system | ATP [cytosol] + H2O [cytosol] + Spermidine [extracellular space] -> ADP [cytosol] + H+ [cytosol] + Phosphate [cytosol] + Spermidine [cytosol] | several | 3.6.3.31 | DNMBOK_04902 | -
Sulfate transport via ABC system | ATP [cytosol] + H2O [cytosol] + Sulfate [extracellular space] -> ADP [cytosol] + H+ [cytosol] + Phosphate [cytosol] + Sulfate [cytosol] | several | 3.6.3.25 | DNMBOK_04694 | -
Sulfur diffusion | Sulfur [extracellular space] <-> Sulfur [cytosol] | several | - | none (spontaneous) | -
Taurine transport via ABC system | ATP [cytosol] + H2O [cytosol] + Taurine [extracellular space] -> ADP [cytosol] + H+ [cytosol] + Phosphate [cytosol] + Taurine [cytosol] | several | 3.6.3.36 | DNMBOK_01901 or DNMBOK_03104 | -
Thiamine transport via ABC system | ATP [cytosol] + H2O [cytosol] + Thiamin [extracellular space] -> ADP [cytosol] + H+ [cytosol] + Phosphate [cytosol] + Thiamin [cytosol] | several | - | DNMBOK_01790 | -
Alpha,alpha'-Trehalose 6-phosphate transport (transport mechanism unknown - evidence from biolog data) | Alpha,alpha'-Trehalose 6-phosphate [extracellular space] <-> Alpha,alpha'-Trehalose 6-phosphate [cytosol] | several | - | - | -
Thiosulfate permease | H+ [extracellular space] + Thiosulfate [extracellular space] -> H+ [cytosol] + Thiosulfate [cytosol] | several | - | DNMBOK_04367 | -
Thiosulfate transport via ABC system | ATP [cytosol] + H2O [cytosol] + Thiosulfate [extracellular space] -> ADP [cytosol] + H+ [cytosol] + Phosphate [cytosol] + Thiosulfate [cytosol] | several | 3.6.3.25 | DNMBOK_04694 | -
Tetradecanoate transport via proton symport | H+ [periplasm] + Tetradecanoate (n-C14:0) [periplasm] -> H+ [cytosol] + Tetradecanoate (n-C14:0) [cytosol] | several | - | - | -
L-valine transport via ABC system | ATP [cytosol] + H2O [cytosol] + L-Valine [extracellular space] -> ADP [cytosol] + H+ [cytosol] + Phosphate [cytosol] + L-Valine [cytosol] | several | - | DNMBOK_03760 | -
Xylotriose ABC transport | ATP [cytosol] + H2O [cytosol] + Xylotriose [extracellular space] -> ADP [cytosol] + H+ [cytosol] + Phosphate [cytosol] + Xylotriose [cytosol] | several | - | - | -
Oligo-xylan ABC transport | ATP [cytosol] + H2O [cytosol] + Xylan (4 backbone units, 1 glcur side chain) [extracellular space] -> ADP [cytosol] + H+ [cytosol] + Phosphate [cytosol] + Xylan (4 backbone units, 1 glcur side chain) [cytosol] | several | - | - | -
Xylobiose ABC transport | ATP [cytosol] + H2O [cytosol] + Xylobiose [extracellular space] -> ADP [cytosol] + H+ [cytosol] + Phosphate [cytosol] + Xylobiose [cytosol] | several | - | - | -
D-xylose transport via ABC system | ATP [cytosol] + H2O [cytosol] + D-Xylose [extracellular space] -> ADP [cytosol] + H+ [cytosol] + Phosphate [cytosol] + D-Xylose [cytosol] | several | - | DNMBOK_03641 | -
D-xylose transport in via proton symport | H+ [extracellular space] + D-Xylose [extracellular space] -> H+ [cytosol] + D-Xylose [cytosol] | several | - | DNMBOK_02707 | -
Zinc transport via ABC system | ATP [cytosol] + H2O [cytosol] + Zinc [extracellular space] -> ADP [cytosol] + H+ [cytosol] + Phosphate [cytosol] + Zinc [cytosol] | several | 3.6.3.5 | DNMBOK_02297 or DNMBOK_02515 or DNMBOK_04694 | -
Facilitated diffusion | Folate [extracellular space] -> Folate [cytosol] | several | - | DNMBOK_04694 | -
Acetoin transport via ABC system | R Acetoin [extracellular space] + ATP [cytosol] + H2O [cytosol] -> R Acetoin [cytosol] + ADP [cytosol] + H+ [cytosol] + Phosphate [cytosol] | several | - | DNMBOK_01200 | -
Acetoin efflux  via ABC system | R Acetoin [cytosol] + ATP [cytosol] + H2O [cytosol] -> R Acetoin [extracellular space] + ADP [cytosol] + H+ [cytosol] + Phosphate [cytosol] | several | - | DNMBOK_01200 | -
Cobalt (Co+2) transport via diffusion (extracellular to cytoplasm) | Co2+ [cytosol] <-> Co2+ [extracellular space] | several | - | DNMBOK_02315 or DNMBOK_04717 or DNMBOK_04886 | -
Cobalt transport via ABC system | ATP [cytosol] + Co2+ [extracellular space] + H2O [cytosol] -> ADP [cytosol] + Co2+ [cytosol] + H+ [cytosol] + Phosphate [cytosol] | several | - | DNMBOK_04496 | -
Copper transport via ABC system | ATP [cytosol] + Copper [extracellular space] + H2O [cytosol] -> ADP [cytosol] + Copper [cytosol] + H+ [cytosol] + Phosphate [cytosol] | several | 3.6.3.4 | DNMBOK_02877 | -
Copper export via ATPase | ATP [cytosol] + Copper [cytosol] + H2O [cytosol] -> ADP [cytosol] + Copper [extracellular space] + H+ [cytosol] + Phosphate [cytosol] | several | 3.6.3.4 | DNMBOK_02202 or DNMBOK_02877 | -
Nickel transport via ABC system | ATP [cytosol] + H2O [cytosol] + Nickel [extracellular space] -> ADP [cytosol] + H+ [cytosol] + Nickel [cytosol] + Phosphate [cytosol] | several | 3.6.3.24 | DNMBOK_03760 | -
Nickel transport in/out via permease(noH+) | Nickel [cytosol] <-> Nickel [extracellular space] | several | - | DNMBOK_02315 | -
D-ribose transport via ABC system | ATP [cytosol] + H2O [cytosol] + D-Ribose [extracellular space] -> ADP [cytosol] + H+ [cytosol] + Phosphate [cytosol] + D-Ribose [cytosol] | several | 3.6.3.17 | DNMBOK_00762 or (DNMBOK_03926 and DNMBOK_04310) | -
D ribose transport out via ABC system | ATP [cytosol] + H2O [cytosol] + D-Ribose [cytosol] -> ADP [cytosol] + H+ [cytosol] + Phosphate [cytosol] + D-Ribose [extracellular space] | several | - | DNMBOK_00762 | -